blankName (saracardoso/Metabolic_Models): Phenylalanine metabolism
Organism: Homo sapiens
6 reactions and 3 genes.

reaction | equation | compartment | EC | gene rule | PMID
MAR01616: Phenylalanine Transaminase, Mitochondrial | AKG + phenylalanine <=> glutamate + phenylpyruvate | mitochondria | 2.6.1.58 | GOT2 or TAT | -
MAR09936: Formation of Phenyl-Lactate | NAD+ + Phenyllactate => H+ + NADH + phenylpyruvate | cytosol | 1.1.1.28 | - | - Closed in the default model.
MAR09971: Hydroxylation of 3- (3-Hydroxyphenyl)Propionate | H+ + NADPH + O2 + 3-(3-Hydroxy-Phenyl)Propionate => H2O + NADP+ + 3-(3-Hydroxy-Phenyl)Propionate Hydroxy Derivative | cytosol | 3.1.1.4 | - | 11375750
MAR10443: Glucuronidation of 3- (3-Hydroxyphenyl)Propionate Hydroxy Derivative | UDP-glucuronate + 3-(3-Hydroxy-Phenyl)Propionate Hydroxy Derivative => H+ + UDP + 3-(3-Hydroxy-Phenyl)Propionate Hydroxy Derivative Glucuronide | cytosol | - | - | 11375750
MAR11295: Phenylacetate Coenzyme A Ligase, Mitochondrial | ATP + CoA + phenylacetate => AMP + PPi + phenylacetyl-CoA | mitochondria | - | - | - Closed in the default model.
MAR10459: Glycine-N-Acetyltransferase | glycine + phenylacetyl-CoA => CoA + H+ + phenylacetylglycine | mitochondria | - | GLYAT | 18854818, 21591676 Closed in the default model.

Genes: GOT2, TAT, GLYAT